# Biosynthesis of nucleotide sugars - Halobacterium noricense
KEGG pathway hno01250
Organism: Halobacterium noricense (Prokaryotes > Archaea > Methanobacteriota > Halobacterium)
Genes are placed on KEGG's reference pathway by orthology. The organism may not use every step.
Class: Pathway map

[dTDP-L-Rha biosynthesis, Glc-1P => dTDP-L-Rha (module M00793, complete in this genome)]
(1) D-Glucose 1-phosphate => dTDP-glucose. dTTP + D-Glucose 1-phosphate <=> Diphosphate + dTDP-glucose (R02328, EC 2.7.7.24). Catalysed by glucose-1-phosphate thymidylyltransferase: LT974_02665, LT974_06350, LT974_06380, LT974_06400; UDP-N-acetylglucosamine diphosphorylase / glucose-1-phosphate thymidylyltransferase / UDP-N-acetylgalactosamine diphosphorylase / glucosamine-1-phosphate N-acetyltransferase / galactosamine-1-phosphate N-acetyltransferase: LT974_06355.
(2) dTDP-glucose => dTDP-4-oxo-6-deoxy-D-glucose. dTDP-glucose <=> dTDP-4-oxo-6-deoxy-D-glucose + H2O (R06513, EC 4.2.1.46). Catalysed by dTDP-glucose 4,6-dehydratase: rfbB (LT974_06385).
(3) dTDP-4-oxo-6-deoxy-D-glucose <=> dTDP-4-dehydro-beta-L-rhamnose (R06514, EC 5.1.3.13). Catalysed by dTDP-4-dehydrorhamnose 3,5-epimerase: LT974_06405.
(4) dTDP-4-dehydro-beta-L-rhamnose => dTDP-L-rhamnose. dTDP-L-rhamnose + NADP+ <=> dTDP-4-dehydro-beta-L-rhamnose + NADPH + H+ (R02777, EC 1.1.1.133). Catalysed by dTDP-4-dehydrorhamnose reductase: rfbD (LT974_06390).

[UDP-GlcNAc biosynthesis, prokaryotes, Fru-6P => UDP-GlcNAc (module M00909, partly present)]
(1) D-Fructose 6-phosphate => D-Glucosamine 6-phosphate. L-Glutamine + D-Fructose 6-phosphate <=> L-Glutamate + D-Glucosamine 6-phosphate (R00768, EC 2.6.1.16). Catalysed by glutamine---fructose-6-phosphate transaminase (isomerizing): glmS (LT974_06345).
(2) D-Glucosamine 6-phosphate => alpha-D-Glucosamine 1-phosphate. Reaction R02060. No gene is listed for this step.
(3) alpha-D-Glucosamine 1-phosphate => N-Acetyl-alpha-D-glucosamine 1-phosphate. Acetyl-CoA + alpha-D-Glucosamine 1-phosphate <=> CoA + N-Acetyl-alpha-D-glucosamine 1-phosphate (R05332, EC 2.3.1.157). Catalysed by UDP-N-acetylglucosamine diphosphorylase / glucose-1-phosphate thymidylyltransferase / UDP-N-acetylgalactosamine diphosphorylase / glucosamine-1-phosphate N-acetyltransferase / galactosamine-1-phosphate N-acetyltransferase: LT974_06355.
(4) N-Acetyl-alpha-D-glucosamine 1-phosphate => UDP-N-acetyl-alpha-D-glucosamine. UTP + N-Acetyl-alpha-D-glucosamine 1-phosphate <=> Diphosphate + UDP-N-acetyl-alpha-D-glucosamine (R00416, EC 2.7.7.23). Catalysed by UDP-N-acetylglucosamine diphosphorylase / glucose-1-phosphate thymidylyltransferase / UDP-N-acetylgalactosamine diphosphorylase / glucosamine-1-phosphate N-acetyltransferase / galactosamine-1-phosphate N-acetyltransferase: LT974_06355.

[UDP-GalNAc biosynthesis, Fru-6P => UDP-GalNAc (module M01002, partly present)]
(1) D-Fructose 6-phosphate => D-Glucosamine 6-phosphate. Reaction R00768 (glmS), as in step 1 of module M00909.
(2) D-Glucosamine 6-phosphate <=> D-Galactosamine 6-phosphate. Reaction R12220. No gene is listed for this step.
(3) D-Galactosamine 6-phosphate => alpha-D-Galactosamine 1-phosphate. Reaction R12221. No gene is listed for this step.
(4) alpha-D-Galactosamine 1-phosphate => N-Acetyl-alpha-D-galactosamine 1-phosphate. Acetyl-CoA + alpha-D-Galactosamine 1-phosphate <=> CoA + N-Acetyl-alpha-D-galactosamine 1-phosphate (R12242, EC 2.3.1.276). Catalysed by UDP-N-acetylglucosamine diphosphorylase / glucose-1-phosphate thymidylyltransferase / UDP-N-acetylgalactosamine diphosphorylase / glucosamine-1-phosphate N-acetyltransferase / galactosamine-1-phosphate N-acetyltransferase: LT974_06355.
(5) N-Acetyl-alpha-D-galactosamine 1-phosphate => UDP-N-acetyl-D-galactosamine. UTP + N-Acetyl-alpha-D-galactosamine 1-phosphate <=> Diphosphate + UDP-N-acetyl-D-galactosamine (R10183, EC 2.7.7.83). Catalysed by UDP-N-acetylglucosamine diphosphorylase / glucose-1-phosphate thymidylyltransferase / UDP-N-acetylgalactosamine diphosphorylase / glucosamine-1-phosphate N-acetyltransferase / galactosamine-1-phosphate N-acetyltransferase: LT974_06355.

[UDP-Glc biosynthesis, Glc => UDP-Glc (module M00549, partly present)]
(1) alpha-D-Glucose => alpha-D-Glucose 6-phosphate. ATP + alpha-D-Glucose <=> ADP + alpha-D-Glucose 6-phosphate (R01786, EC 2.7.1.2). Catalysed by glucokinase: LT974_00835.
(2) alpha-D-Glucose 6-phosphate => D-Glucose 1-phosphate. D-Glucose 1-phosphate <=> alpha-D-Glucose 6-phosphate (R00959, EC 5.4.2.2). Catalysed by phosphomannomutase / phosphoglucomutase: glmM (LT974_14270).
(3) D-Glucose 1-phosphate => UDP-glucose. Reaction R00289. No gene is listed for this step.

[GDP-Man biosynthesis, Man => GDP-Man (module M01015, partly present)]
(1) D-Mannose => D-Mannose 6-phosphate. Reaction R01326. No gene is listed for this step.
(2) D-Mannose 6-phosphate <=> D-Mannose 1-phosphate (R01818, EC 5.4.2.8). Catalysed by phosphomannomutase / phosphoglucomutase: glmM.
(3) D-Mannose 1-phosphate => GDP-mannose. GTP + D-Mannose 1-phosphate <=> Diphosphate + GDP-mannose (R00885, EC 2.7.7.13). Catalysed by mannose-1-phosphate guanylyltransferase: LT974_14035.

[Further reactions]
* UDP-N-acetyl-alpha-D-glucosamine => UDP-N-acetyl-2-amino-2-deoxy-D-glucuronate. UDP-N-acetyl-alpha-D-glucosamine + 2 NAD+ + H2O <=> UDP-N-acetyl-2-amino-2-deoxy-D-glucuronate + 2 NADH + 2 H+ (R00421, EC 1.1.1.136). Catalysed by UDP-N-acetyl-D-glucosamine dehydrogenase: LT974_06505.
* UDP-glucose => UDP-glucuronate. UDP-glucose + H2O + 2 NAD+ <=> UDP-glucuronate + 2 NADH + 2 H+ (R00286, EC 1.1.1.22). Catalysed by UDPglucose 6-dehydrogenase: LT974_06375.
* UDP-glucose <=> UDP-alpha-D-galactose (R00291, EC 5.1.3.2). Catalysed by UDP-glucose 4-epimerase: LT974_04325, LT974_04990, LT974_06520.
* alpha-D-Glucose 6-phosphate <=> D-Fructose 6-phosphate (R13199, EC 5.3.1.9). Catalysed by glucose-6-phosphate isomerase: LT974_13280.

[Modules complete in this genome]
* dTDP-L-Rha biosynthesis, Glc-1P => dTDP-L-Rha (M00793)
